Biosynthesis of unsaturated fatty acids in Lactobacillus casei (strain LC2W)
Subsystem of Path2Models BMID000000142054, a genome-scale metabolic model of Lactobacillus casei (strain LC2W). It holds 8 reactions and 8 genes.
The model assigns no subsystems; reactions are grouped by the KEGG pathway of their KEGG reaction, so a group may be only a fragment of its pathway. Arrows are two-way because the pipeline did not curate directions.

1. R07764 (MNXR148_i), EC 4.2.1.134
   H2O + (2E)-Octadecenoyl-[acp] ⇌ 3-Hydroxyoctadecanoyl-[acp]  (intracellular)
   Genes: LC2W_2257 or LC2W_2266

2. R07763 (MNXR192_i), EC 1.1.1.100
   H(+) + 3-Oxostearoyl-[acp] + NADPH ⇌ 3-Hydroxyoctadecanoyl-[acp] + NADP(+)  (intracellular)
   Genes: LC2W_1018 or LC2W_2194 or LC2W_2260

3. R07759 (MNXR60504_i), EC 1.1.1.-, 1.1.1.211, 1.1.1.330
   H(+) + 3-oxooctadecanoyl-CoA(4-) + NADPH ⇌ 3-hydroxyoctadecanoyl-CoA(4-) + NADP(+)  (intracellular)
   Genes: LC2W_1018 or LC2W_2194 or LC2W_2260

4. R07762 (MNXR36453_i), EC 2.3.1.179, 2.3.1.199, 2.3.1.41
   CO(2) + 3-Oxostearoyl-[acp] + holo-[acyl-carrier protein] ⇌ carboxyacetyl-[acyl-carrier protein] + palmitoyl-[acyl-carrier protein]  (intracellular)
   Genes: LC2W_2259

5. R07765 (MNXR1839_i), EC 1.3.1.93
   H(+) + NADH(2-) + (2E)-Octadecenoyl-[acp] ⇌ Octadecanoyl-[acyl-carrier protein] + NAD(+)  (intracellular)
   Genes: LC2W_2262

6. Oleoyl-CoA hydrolase (MNXR1991_i), EC 3.1.2.-, 3.1.2.2, 3.1.2.20
   H2O + oleoyl-CoA(4-) ⇌ H(+) + CoA + oleate  (intracellular)
   Genes: LC2W_1212

7. Stearoyl-CoA hydrolase (MNXR1990_i), EC 3.1.2.2, 3.1.2.20
   H2O + stearoyl-CoA(4-) ⇌ H(+) + CoA + stearate  (intracellular)
   Genes: LC2W_1212

8. Palmitoyl-CoA hydrolase (MNXR1988_i), EC 3.1.2.2, 3.1.2.22
   H2O + palmitoyl-CoA ⇌ H(+) + palmitate + CoA  (intracellular)
   Genes: LC2W_1212